reconC (resendislab/Modeling_Heterogeneity_Cancer_Metabolism_MICOM): Cholesterol metabolism
Organism: Homo sapiens
35 reactions and 23 genes.

1. dimethylallyltranstransferase (DMATT), EC 2.5.1.1
   prenyl diphosphate(3-) + isopentenyl diphosphate(3-) → diphosphate(3-) + geranyl diphosphate(3-)  (cytoplasm)
   Genes: GGPS1
   Evidence: PMID 17477828, 17477829

2. geranyltranstransferase (GRTT), EC 2.5.1.10
   isopentenyl diphosphate(3-) + geranyl diphosphate(3-) → diphosphate(3-) + 2-trans,6-trans-farnesyl diphosphate(3-)  (cytoplasm)
   Genes: GGPS1
   Evidence: PMID 17477828, 17477829

3. isopentenyl-diphosphate D-isomerase (IPDDIx), EC 5.3.3.2
   isopentenyl diphosphate(3-) ⇌ prenyl diphosphate(3-)  (peroxisome)
   Genes: IDI2 or IDI1
   Evidence: PMID 11111079
   Note: peroxisomal version - NJ

4. dimethylallyltranstransferase (DMATTx), EC 2.5.1.1
   prenyl diphosphate(3-) + isopentenyl diphosphate(3-) → geranyl diphosphate(3-) + diphosphate(3-)  (peroxisome)
   Genes: FDPS
   Evidence: PMID 8188698
   Note: peroxisomal version - NJ

5. geranyltranstransferase (GRTTx), EC 2.5.1.10
   isopentenyl diphosphate(3-) + geranyl diphosphate(3-) → diphosphate(3-) + 2-trans,6-trans-farnesyl diphosphate(3-)  (peroxisome)
   Genes: FDPS
   Evidence: PMID 8188698
   Note: peroxisomal version - NJ

6. cytochrome P450 lanosterol 14-alpha-demethylase (NADP) (LNS14DM), EC 1.14.14.1
   3 dioxygen + 2 H+ + 3 NADPH(4-) + lanosterol → 4 H2O + 3 NADP(3-) + formate + 4,4-dimethyl-5alpha-cholesta-8,14,24-trien-3beta-ol  (cytoplasm)
   Genes: CYP4F8
   Evidence: PMID 10405341

7. RE3181 (RE3181C)
   2 dioxygen + lanosterol + NADPH(4-) ⇌ 2 H2O + 4,4-dimethyl-5alpha-cholesta-8,14,24-trien-3beta-ol + formate + NADP(3-)  (cytoplasm)
   Evidence: PMID 11111101

8. RE2410 (RE2410N), EC 1.3.1.21
   H+ + NADPH(4-) + 7-dehydrodesmosterol ⇌ NADP(3-) + desmosterol  (nucleus)
   Genes: DHCR7
   Evidence: PMID 11111101

9. acetyl-CoA C-acetyltransferase, mitochondrial (ACACT1x), EC 2.3.1.9
   2 acetyl-CoA(4-) → acetoacetyl-CoA(4-) + coenzyme A(4-)  (peroxisome)
   Genes: ACAT2
   Evidence: PMID 11108725
   Note: NCD NJ - added peroxisomal version

10. (S)-3-Hydroxy-3-methylglutaryl-CoA acetoacetyl-CoA-lyase (CoA-acetylating) Synthesis and degradation of ketone bodies / Valine, leucine and isoleucine degradation / Butanoate metabolism EC:2.3.3.10 (r0463)
   H+ + coenzyme A(4-) + (3S)-3-hydroxy-3-methylglutaryl-CoA ⇌ acetyl-CoA(4-) + acetoacetyl-CoA(4-) + H2O  (peroxisome)
   Genes: HMGCS1
   Evidence: PMID 11087424, 11108725, 1358203, 7893153

11. C-14 sterol reductase (C14STRr), EC 1.3.1.70
   H+ + 4,4-dimethyl-5alpha-cholesta-8,14,24-trien-3beta-ol + NADPH(4-) → 14-demethyllanosterol + NADP(3-)  (endoplasmic reticulum)
   Genes: TM7SF2
   Evidence: PMID 16784888
   Note: NCD ER version NJ

12. C-4 sterol methyl oxidase (4,4-dimethylzymosterol) (C4STMO1r)
   3 dioxygen + 3 H+ + 3 NADPH(4-) + 14-demethyllanosterol → 4 H2O + 3 NADP(3-) + 4beta-methylzymosterol-4alpha-carboxylic acid  (endoplasmic reticulum)
   Genes: MSMO1
   Note: EC 1.-.-.- NCD ER version NJ

13. C-3 sterol dehydrogenase (4-methylzymosterol) (C3STDH1Pr)
   NADP(3-) + 4beta-methylzymosterol-4alpha-carboxylic acid → H+ + NADPH(4-) + 3-dehydro-4-methylzymosterol + CO2  (endoplasmic reticulum)
   Genes: NSDHL
   Evidence: PMID 10710235, 14506130
   Note: NCD ER version NJ

14. C-4 methyl sterol oxidase (C4STMO2Pr)
   dioxygen + NADP(3-) + 3-dehydro-4-methylzymosterol → H+ + NADPH(4-) + CO2 + zymosterol intermediate 2  (endoplasmic reticulum)
   Genes: NSDHL
   Note: double check rxn specifics - see lit ref: Marijanovic, Molecular Endocrinology 2003 17:1715-1725 ER version NJ

15. C-3 sterol keto reductase (zymosterol) (C3STKR2r)
   H+ + NADPH(4-) + zymosterol intermediate 2 → NADP(3-) + zymosterol  (endoplasmic reticulum)
   Genes: HSD17B4
   Evidence: PMID 12829805

16. Lanosterol,NADPH:oxygen oxidoreductase (14-methyl cleaving) Biosynthesis of steroids EC:1.14.13.70 (r0781)
   3 dioxygen + 2 H+ + 3 NADPH(4-) + lanosterol ⇌ 4 H2O + 4,4-dimethyl-5alpha-cholesta-8,14,24-trien-3beta-ol + 3 NADP(3-) + formate  (endoplasmic reticulum)
   Genes: CYP51A1
   Evidence: PMID 11969204, 7946524

17. lanosterol D24-reductase Biosynthesis of steroids EC:1.3.1.72 (r0783)
   NADP(3-) + 5alpha-cholest-7-en-3beta-ol ⇌ H+ + NADPH(4-) + 5alpha-cholesta-7,24-dien-3beta-ol  (endoplasmic reticulum)
   Genes: DHCR24
   Evidence: PMID 7946524

18. 24-dehydrocholesterol reductase [Precursor] (DHCR242r)
   FADH2(2-) + 5alpha-cholesta-7,24-dien-3beta-ol → FAD + 5alpha-cholest-7-en-3beta-ol  (endoplasmic reticulum)
   Genes: CYP7A1 or DHCR24
   Evidence: PMID 17984220, 19520779, 19520780
   Note: lanosterol -> cholesterol pathway FAD known to be cofactor, other details missing NJ

19. Lathosterol oxidase (LSTO2r), EC 1.3.3.2
   dioxygen + H+ + NADPH(4-) + 5alpha-cholest-7-en-3beta-ol → cholesta-5,7-dien-3beta-ol + 2 H2O + NADP(3-)  (endoplasmic reticulum)
   Genes: SC5D or CYP7A1
   Evidence: PMID 10344195
   Note: lanosterol -> cholesterol pathway NJ

20. 7-dehydrocholesterol reductase (DHCR72r), EC 1.3.1.21
   cholesta-5,7-dien-3beta-ol + H+ + NADPH(4-) → NADP(3-) + cholesterol  (endoplasmic reticulum)
   Genes: DHCR7
   Evidence: PMID 15670717
   Note: lanosterol -> cholesterol pathway see paper refs Moebius et al PNAS 95:1899-1902 - check/re-check lit for more specific details (NADPH known to be cofactor - also NADH?, possibly rev?) NJ

21. delta24-sterol reductase Biosynthesis of steroids EC:1.3.1.72 (r1380)
   H+ + NADPH(4-) + zymosterol ⇌ NADP(3-) + 5alpha-cholest-8-en-3beta-ol  (endoplasmic reticulum)
   Genes: DHCR24
   Evidence: PMID 12162789, 9291139, 9638657

22. 3-beta-hydroxysteroid-delta(8),delta(7)-isomerase (EBP2r), EC 5.3.3.5
   5alpha-cholest-8-en-3beta-ol → 5alpha-cholest-7-en-3beta-ol  (endoplasmic reticulum)
   Genes: EBP
   Evidence: PMID 10391219
   Note: involved in lanosterol -> cholesterol pathway NJ

23. Lathosterol oxidase (LSTO1r), EC 1.3.3.2
   dioxygen + H+ + NADPH(4-) + 5alpha-cholesta-7,24-dien-3beta-ol → 2 H2O + NADP(3-) + 7-dehydrodesmosterol  (endoplasmic reticulum)
   Genes: SC5D
   Evidence: PMID 10344195
   Note: lanosterol -> cholesterol pathway NJ

24. 7-dehydrocholesterol reductase (DHCR71r), EC 1.3.1.21
   H+ + NADPH(4-) + 7-dehydrodesmosterol → NADP(3-) + desmosterol  (endoplasmic reticulum)
   Genes: DHCR7
   Evidence: PMID 9465114
   Note: lanosterol -> cholesterol pathway see paper refs Moebius et al PNAS 95:1899-1902 - check/re-check lit for more specific details (NADPH known to be cofactor - also NADH?, possibly rev?) NJ

25. 24-dehydrocholesterol reductase [Precursor] (DHCR243r)
   FADH2(2-) + desmosterol → cholesterol + FAD  (endoplasmic reticulum)
   Genes: DHCR24
   Evidence: PMID 17984220, 19520779, 19520780
   Note: lanosterol -> cholesterol pathway FAD known to be cofactor, other details missing NJ

26. Squalene epoxidase, endoplasmic reticular (NADP) (SQLEr), EC 1.14.99.7
   dioxygen + H+ + NADPH(4-) + squalene → H2O + NADP(3-) + (S)-2,3-epoxysqualene  (endoplasmic reticulum)
   Genes: SQLE
   Evidence: PMID 1964954

27. lanosterol synthase (LNSTLSr), EC 5.4.99.7
   (S)-2,3-epoxysqualene → lanosterol  (endoplasmic reticulum)
   Genes: LSS
   Evidence: PMID 17925399, 17925400, 18830876, 18830877
   Note: NCD ER version - NJ

28. Squalene synthase (SQLSr), EC 2.5.1.21
   H+ + NADPH(4-) + 2 2-trans,6-trans-farnesyl diphosphate(3-) → NADP(3-) + 2 diphosphate(3-) + squalene  (endoplasmic reticulum)
   Genes: FDFT1
   Evidence: PMID 1318747
   Note: This is a lumped reaction: Rxn 1: 2 frdp -> 2 ppi + presqualene diphosphate Rxn 2: presqualene diphosphate + NADPH -> squalene + NADP NCD ER version - NJ

29. 24-dehydrocholesterol reductase [Precursor] (DHCR241r)
   zymosterol + FADH2(2-) → FAD + 5alpha-cholest-8-en-3beta-ol  (endoplasmic reticulum)
   Genes: DHCR24
   Evidence: PMID 17984220, 19520779, 19520780
   Note: lanosterol -> cholesterol pathway FAD known to be cofactor, other details missing NJ

30. 3-beta-hydroxysteroid-delta(8),delta(7)-isomerase (EBP1r), EC 5.3.3.5
   zymosterol → 5alpha-cholesta-7,24-dien-3beta-ol  (endoplasmic reticulum)
   Genes: EBP
   Evidence: PMID 10391219
   Note: involved in lanosterol -> cholesterol pathway NJ

31. C-4 methyl sterol oxidase (C4STMO2r)
   dioxygen + 3-dehydro-4-methylzymosterol + NAD(1-) → H+ + CO2 + NADH(2-) + zymosterol intermediate 2  (endoplasmic reticulum)
   Genes: MSMO1 or NSDHL
   Note: double check rxn specifics - see lit ref: Marijanovic, Molecular Endocrinology 2003 17:1715-1725 ER version NJ

32. C-3 sterol dehydrogenase (4-methylzymosterol) (C3STDH1r), EC 5.3.3.1
   4beta-methylzymosterol-4alpha-carboxylic acid + NAD(1-) → H+ + 3-dehydro-4-methylzymosterol + CO2 + NADH(2-)  (endoplasmic reticulum)
   Genes: NSDHL
   Evidence: PMID 12829805
   Note: NCD ER version NJ

33. Hydroxymethylglutaryl CoA synthase (ir) (HMGCOASim), EC 4.1.3.5
   H2O + acetyl-CoA(4-) + acetoacetyl-CoA(4-) → H+ + coenzyme A(4-) + (3S)-3-hydroxy-3-methylglutaryl-CoA  (mitochondrion)
   Genes: HMGCS2
   Evidence: PMID 7893153
   Note: NCD New assignment: EC-2.3.3.10 EC-4.1.3.5 (created 1961, deleted 2002). Enzyme Commission mitochondrial enzyme NJ Made irreversible to match KEGG data for S. aureus

34. Acetoacetate:CoA ligase (AMP-forming) Butanoate metabolism EC:6.2.1.16 (r0321)
   coenzyme A(4-) + acetoacetate + ATP(4-) → acetoacetyl-CoA(4-) + AMP(2-) + diphosphate(3-)  (mitochondrion)
   Evidence: PMID 4073493

35. hydroxymethylglutaryl-CoA lyase (HMGLm), EC 4.1.3.4
   (3S)-3-hydroxy-3-methylglutaryl-CoA → acetyl-CoA(4-) + acetoacetate  (mitochondrion)
   Genes: HMGCLL1 or HMGCL
   Evidence: PMID 11129331

Genes: ACAT2, TM7SF2, NSDHL, HSD17B4, MSMO1, DHCR24, CYP7A1, DHCR7, GGPS1, FDPS, EBP, HMGCS2, HMGCLL1, HMGCL, IDI2, IDI1, CYP4F8, LSS, SC5D, SQLE, FDFT1, HMGCS1, CYP51A1